Path2Models BMID000000141972: Pyruvate metabolism
Organism: Halobacterium salinarum (strain ATCC 29341 / DSM 671 / R1)
33 reactions and 46 genes.
The model assigns no subsystems; reactions are grouped by the KEGG pathway of their KEGG reaction, so a group may be only a fragment of its pathway. Arrows are two-way because the pipeline did not curate directions.

1. Acetyl-CoA:acetyl-CoA C-acetyltransferase, EC 2.3.1.16, 2.3.1.9
   CoA + acetoacetyl-CoA(4-) <=> 2 acetyl-CoA(4-)  (intracellular)
   Genes: OE_RS02660 or OE_RS03605
   KEGG R00238

2. acetyl-CoA:enzyme N6-(dihydrolipoyl)lysine S-acetyltransferase, EC 2.3.1.12
   dihydrolipoylprotein + acetyl-CoA(4-) <=> CoA + [Dihydrolipoyllysine-residue acetyltransferase] S-acetyldihydrolipoyllysine  (intracellular)
   Genes: OE_RS08630 or OE_RS00655 or OE_RS07465 or pdhA or OE_RS08625 or lpdA
   KEGG R02569

3. R03270, EC 1.2.4.1
   H(+) + [Dihydrolipoyllysine-residue acetyltransferase] S-acetyldihydrolipoyllysine + Thiamine diphosphate <=> 2-Hydroxyethyl-ThPP + Enzyme N6-(lipoyl)lysine  (intracellular)
   Genes: OE_RS07465 or pdhA or OE_RS08625 or OE_RS00655 or OE_RS08630 or lpdA
   KEGG R03270

4. pyruvate:thiamin diphosphate acetaldehydetransferase (decarboxylating), EC 1.2.4.1, 2.2.1.6, 4.1.1.1
   H(+) + H(+) + pyruvate + Thiamine diphosphate <=> CO(2) + 2-Hydroxyethyl-ThPP  (intracellular)
   Genes: OE_RS07465 or pdhA or OE_RS08625 or OE_RS00655 or OE_RS08630 or lpdA
   KEGG R00014

5. phosphate:oxaloacetate carboxy-lyase (adding phosphate;phosphoenolpyruvate-forming), EC 4.1.1.31
   H(+) + oxaloacetate + phosphate <=> CO(2) + H2O + phosphoenolpyruvate  (intracellular)
   Genes: ppcA
   KEGG R00345

6. (S)-Malate:NADP+ oxidoreductase(oxaloacetate-decarboxylating), EC 1.1.1.38, 1.1.1.39, 1.1.1.40, 4.1.1.3
   CO(2) + pyruvate + NADPH <=> NADP(+) + (S)-malate  (intracellular)
   Genes: OE_RS06290 or MetaCyc_GJVF_1319_MONOMER
   KEGG R00216

7. (S)-malate hydro-lyase (fumarate-forming), EC 4.2.1.2
   H2O + fumarate(2-) <=> (S)-malate  (intracellular)
   Genes: OE_RS05290 or MetaCyc_GJVF_1115_MONOMER
   KEGG R01082

8. (S)-malate:NAD+ oxidoreductase, EC 1.1.1.299, 1.1.1.37, 1.1.1.38
   H(+) + NADH(2-) + oxaloacetate <=> NAD(+) + (S)-malate  (intracellular)
   Genes: mdh or MetaCyc_GJVF_1928_MONOMER
   KEGG R00342

9. (S)-malate:NAD+ oxidoreductase (decarboxylating), EC 1.1.1.38, 1.1.1.39, 1.1.1.40, 4.1.1.3
   NAD(+) + (S)-malate <=> NADH(2-) + CO(2) + pyruvate  (intracellular)
   Genes: OE_RS06290 or MetaCyc_GJVF_1319_MONOMER
   KEGG R00214

10. pyruvate:ferredoxin 2-oxidoreductase (CoA-acetylating), EC 1.2.7.-, 1.2.7.1
   H(+) + CO(2) + reduced ferredoxin + acetyl-CoA(4-) <=> CoA + oxidized ferredoxin + pyruvate  (intracellular)
   Genes: OE_RS00655 or OE_RS07465 or pdhA or OE_RS08625 or OE_RS08630 or lpdA or MetaCyc_GJVF_928_MONOMER or MetaCyc_GJVF_929_MONOMER
   KEGG R01196

11. ATP:pyruvate 2-O-phosphotransferase, EC 2.7.1.40
   pyruvate + ATP <=> H(+) + ADP + phosphoenolpyruvate  (intracellular)
   Genes: pyk or ndk or ppsA or MetaCyc_GJVF_285_MONOMER
   KEGG R00200

12. ATP:pyruvate,water phosphotransferase, EC 2.7.9.2
   H2O + pyruvate + ATP <=> 2 H(+) + AMP + phosphoenolpyruvate + phosphate  (intracellular)
   Genes: ppsA or pyk or MetaCyc_GJVF_289_MONOMER
   KEGG R00199

13. NTP:pyruvate O2-phosphotransferase, EC 2.7.1.40
   pyruvate + ribonucleoside triphosphate <=> ribonucleoside diphosphate + phosphoenolpyruvate  (intracellular)
   Genes: pyk or ppsA
   KEGG R02320

14. ATP:oxaloacetate carboxy-lyase (transphosphorylating;phosphoenolpyruvate-forming), EC 4.1.1.49
   CO(2) + ADP + phosphoenolpyruvate <=> ATP + oxaloacetate  (intracellular)
   Genes: ppcA or MetaCyc_GJVF_1837_MONOMER
   KEGG R00341

15. GTP:oxaloacetate carboxy-lyase (adding GTP;phosphoenolpyruvate-forming), EC 4.1.1.32
   H(+) + oxaloacetate + GTP <=> CO(2) + GDP(2-) + phosphoenolpyruvate  (intracellular)
   Genes: ppcA or MetaCyc_GJVF_1837_MONOMER
   KEGG R00431

16. ITP:oxaloacetate carboxy-lyase (adding ITP; phosphoenolpyruvate-forming), EC 4.1.1.32, 4.1.1.49
   H(+) + CO(2) + phosphoenolpyruvate + IDP <=> ITP(3-) + oxaloacetate  (intracellular)
   Genes: ppcA
   KEGG R00726

17. (S)-malate:NADP+ oxidoreductase, EC 1.1.1.299, 1.1.1.82
   H(+) + oxaloacetate + NADPH <=> NADP(+) + (S)-malate  (intracellular)
   Genes: mdh
   KEGG R00343

18. acetyl-CoA:glyoxylate C-acetyltransferase (thioester-hydrolysing, carboxymethyl-forming), EC 2.3.3.9, 4.1.3.2
   H2O + acetyl-CoA(4-) + glyoxylate <=> H(+) + CoA + (S)-malate  (intracellular)
   KEGG R00472

19. Acetaldehyde:NADP+ oxidoreductase, EC 1.2.1.3, 1.2.1.4, 1.2.1.5
   H2O + NADP(+) + acetaldehyde <=> 2 H(+) + acetate + NADPH  (intracellular)
   Genes: OE_RS03015 or OE_RS09815
   KEGG R00711

20. Acetaldehyde:NAD+ oxidoreductase, EC 1.17.1.4, 1.2.1.18, 1.2.1.19, 1.2.1.21, 1.2.1.22, 1.2.1.24, 1.2.1.28, 1.2.1.3, 1.2.1.31, 1.2.1.32, 1.2.1.36, 1.2.1.39, 1.2.1.41, 1.2.1.46, 1.2.1.47, 1.2.1.48, 1.2.1.5, 1.2.1.69, 1.2.1.8, 1.5.1.12
   H2O + acetaldehyde + NAD(+) <=> 2 H(+) + NADH(2-) + acetate  (intracellular)
   Genes: OE_RS03015 or OE_RS09815 or MetaCyc_GJVF_644_MONOMER or MetaCyc_GJVF_670_MONOMER or MetaCyc_GJVF_772_MONOMER or MetaCyc_GJVF_2050_MONOMER
   KEGG R00710

21. ATP:acetate adenylyltransferase, EC 6.2.1.1
   H(+) + acetate + ATP <=> diphosphate(3-) + acetyl AMP  (intracellular)
   Genes: OE_RS01880 or acs
   KEGG R00316

22. acetyl adenylate:CoA acetyltransferase, EC 6.2.1.1
   H(+) + AMP + acetyl-CoA(4-) <=> CoA + acetyl AMP  (intracellular)
   Genes: OE_RS01880 or acs
   KEGG R00236

23. diphosphate:oxaloacetate carboxy-lyase (transphosphorylating;phosphoenolpyruvate-forming), EC 4.1.1.38
   CO(2) + phosphoenolpyruvate + phosphate <=> diphosphate(3-) + oxaloacetate  (intracellular)
   Genes: MetaCyc_GJVF_1837_MONOMER
   KEGG R00346

24. Acetate:CoA ligase (ADP-forming), EC 6.2.1.13
   CoA + acetate + ATP <=> acetyl-CoA(4-) + ADP + phosphate  (intracellular)
   Genes: OE_RS01880 or acs or MetaCyc_GJVF_774_MONOMER
   KEGG R00229

25. Acetyl-CoA:carbon-dioxide ligase (ADP-forming), EC 6.4.1.2
   H(+) + malonyl-CoA(5-) + ADP + phosphate <=> acetyl-CoA(4-) + ATP + bicarbonate  (intracellular)
   Genes: OE_RS05955
   KEGG R00742

26. Acetyl-CoA:formate C-acetyltransferase, EC 1.97.1.4, 2.3.1.54
   CoA + pyruvate <=> acetyl-CoA(4-) + formate  (intracellular)
   Genes: OE_RS00655 or OE_RS07465 or pdhA or OE_RS08625 or OE_RS08630 or lpdA
   KEGG R00212

27. acetaldehyde:NAD+ oxidoreductase (CoA-acetylating), EC 1.2.1.10
   H(+) + NADH(2-) + acetyl-CoA(4-) <=> CoA + acetaldehyde + NAD(+)  (intracellular)
   Genes: MetaCyc_GJVF_644_MONOMER or MetaCyc_GJVF_670_MONOMER or MetaCyc_GJVF_772_MONOMER or MetaCyc_GJVF_2050_MONOMER
   KEGG R00228

28. enzyme N6-(dihydrolipoyl)lysine:NAD+ oxidoreductase, EC 1.8.1.4
   H(+) + NADH(2-) + Enzyme N6-(lipoyl)lysine <=> dihydrolipoylprotein + NAD(+)  (intracellular)
   Genes: OE_RS00655 or lpdA or OE_RS01835 or OE_RS01840 or OE_RS04380 or OE_RS04385 or OE_RS07465 or pdhA or OE_RS08625 or OE_RS08630
   KEGG R07618

29. (S)-lactaldehyde:NAD+ oxidoreductase, EC 1.2.1.-, 1.2.1.21, 1.2.1.22
   H2O + (S)-lactaldehyde + NAD(+) <=> 2 H(+) + NADH(2-) + (S)-lactate  (intracellular)
   KEGG R01446

30. acetyl-CoA:phosphate acetyltransferase, EC 2.3.1.8
   CoA + acetyl phosphate(2-) <=> acetyl-CoA(4-) + phosphate  (intracellular)
   Genes: MetaCyc_GJVF_775_MONOMER
   KEGG R00230

31. ATP:acetate phosphotransferase, EC 2.7.2.1, 2.7.2.15
   acetyl phosphate(2-) + ADP <=> acetate + ATP  (intracellular)
   Genes: MetaCyc_GJVF_535_MONOMER
   KEGG R00315

32. (R)-S-Lactoylglutathione methylglyoxal-lyase (isomerizing), EC 4.4.1.5
   methylglyoxal + glutathione <=> (R)-S-lactoylglutathionate(1-)  (intracellular)
   Genes: OE_RS04335 or MetaCyc_GJVF_503_MONOMER or MetaCyc_GJVF_919_MONOMER
   KEGG R02530

33. Succinate:ubiquinone oxidoreductase, EC 1.3.5.1
   succinate(2-) + Ubiquinone <=> Ubiquinol + fumarate(2-)  (intracellular)
   Genes: OE_RS05095 or OE_RS05100 or OE_RS05105 or sdhC
   KEGG R02164

Genes: OE_RS03015, OE_RS09815, MetaCyc_GJVF_644_MONOMER, MetaCyc_GJVF_670_MONOMER, MetaCyc_GJVF_772_MONOMER, MetaCyc_GJVF_2050_MONOMER, OE_RS07465, pdhA, OE_RS08625, OE_RS00655, OE_RS08630, lpdA, pyk, ndk, ppsA, MetaCyc_GJVF_285_MONOMER, OE_RS01835, OE_RS01840, OE_RS04380, OE_RS04385, OE_RS05290, MetaCyc_GJVF_1115_MONOMER, mdh, MetaCyc_GJVF_1928_MONOMER, OE_RS02660, OE_RS03605, ppcA, MetaCyc_GJVF_289_MONOMER, OE_RS04335, MetaCyc_GJVF_503_MONOMER, MetaCyc_GJVF_919_MONOMER, OE_RS06290, MetaCyc_GJVF_1319_MONOMER, OE_RS01880, acs, OE_RS05955, MetaCyc_GJVF_928_MONOMER, MetaCyc_GJVF_929_MONOMER, MetaCyc_GJVF_1837_MONOMER, MetaCyc_GJVF_774_MONOMER, OE_RS05095, OE_RS05100, OE_RS05105, sdhC, MetaCyc_GJVF_535_MONOMER, MetaCyc_GJVF_775_MONOMER